A KEGG organism pathway
Organism: Crocosphaera watsonii (Prokaryotes > Bacteria > Cyanobacteriota > Crocosphaera)
Genes are placed on KEGG's reference pathway by orthology. The organism may not use every step.

## Reaction sequence 1
(1) Nitrate => Nitrite. Nitrite + H2O + 2 Oxidized ferredoxin <=> Nitrate + 2 Reduced ferredoxin (R00791, EC 1.7.7.2). Catalysed by ferredoxin-nitrate reductase: CwatDRAFT_3495.
(2) Nitrite => Ammonia. Ammonia + 2 H2O + 6 Oxidized ferredoxin <=> Nitrite + 6 Reduced ferredoxin + 6 H+ (R00790, EC 1.7.7.1). Catalysed by ferredoxin-nitrite reductase: CwatDRAFT_3683.

## Further reactions
- Nitrogen => Ammonia. 16 ATP + Nitrogen + 8 Reduced ferredoxin + 8 H+ + 16 H2O <=> 16 Orthophosphate + 16 ADP + 8 Oxidized ferredoxin + 2 Ammonia + Hydrogen (R05185, EC 1.18.6.1). Catalysed by nitrogenase molybdenum-iron protein alpha chain: CwatDRAFT_3819; nitrogenase iron protein NifH: CwatDRAFT_3818; nitrogenase molybdenum-iron protein beta chain: CwatDRAFT_3820.

This pathway is Nitrogen cycle - Crocosphaera watsonii.
KEGG pathway cwa01310
Class: Pathway map

This map is essentially the same as map00910 Nitrogen metabolism, but an emphasis here is how chemical compounds are transformed as a biogeochemical cycle and how different microorganisms are involved in specific transformation processes represented by KEGG module M numbers. They include: nitrogen fixation of converting atmospheric nitrogen to ammonia by diazotrophs, such as Rhizobium and Klebsiella, nitrification or oxidation of ammonia to nitrite and nitrate by denitrifying bacteria, such as Nitrosospira, denitrification or reduction of nitrate ultimately to molecular nitrogen by denitrifying bacteria, such as Pseudomonas, dissimilatory nitrate reduction from nitrate to ammonia by many bacteria including Enterobacteria, and annamox or anaerobic ammonium oxidation for conversion of nitrite and ammonium ion directly to molecular nitrogen by certain Planctomycetota. In the nitrogen cycle, eukaryotes are involved only in the energy-consuming assimilatory nitrate reduction. More details of organism groups responsible for each transformation step can be viewed from Taxonomy mapping.

## Modules complete in this genome
- Assimilatory nitrate reduction, nitrate => ammonia (M00531)
- Nitrogen fixation, nitrogen => ammonia (M00175)
